Polyketide sugar unit biosynthesis in Saccharomonospora viridis (strain ATCC 15386 / DSM 43017 / JCM 3036 / NBRC 12207 / P101)
Subsystem of Path2Models BMID000000140287, a genome-scale metabolic model of Saccharomonospora viridis (strain ATCC 15386 / DSM 43017 / JCM 3036 / NBRC 12207 / P101). It holds 4 reactions and 9 genes.
The model assigns no subsystems; reactions are grouped by the KEGG pathway of their KEGG reaction, so a group may be only a fragment of its pathway. Arrows are two-way because the pipeline did not curate directions.

- H(+) + dTDP-4-dehydro-6-deoxy-L-mannose(2-) + NADPH ⇌ NADP(+) + dTDP-6-deoxy-beta-L-mannose in the intracellular. dTDP-6-deoxy-L-talose:NADP+ 4-oxidoreductase (EC 1.1.1.133, 1.1.1.134), encoded by Svir_06100 or MetaCyc_GHAV_610_MONOMER. KEGG R02776, R02777.
- dTDP-4-dehydro-6-deoxy-L-mannose(2-) ⇌ dTDP-4-dehydro-6-deoxy-alpha-D-glucose in the intracellular. dTDP-4-dehydro-6-deoxy-D-glucose 3,5-epimerase (EC 5.1.3.13), encoded by Svir_30640 or MetaCyc_GHAV_3051_MONOMER. KEGG R06514.
- H2O + dTDP-4-dehydro-6-deoxy-alpha-D-glucose ⇌ dTDP-alpha-D-glucose in the intracellular. dTDPglucose 4,6-hydro-lyase (EC 4.2.1.46), encoded by Svir_06090 or Svir_11280 or MetaCyc_GHAV_609_MONOMER. KEGG R06513.
- H(+) + diphosphate(3-) + dTDP-alpha-D-glucose ⇌ H(+) + dTTP(3-) + alpha-D-glucose 1-phosphate(2-) in the intracellular. dTTP:alpha-D-glucose-1-phosphate thymidylyltransferase (EC 2.7.7.24, 2.7.7.33), encoded by Svir_03410 or MetaCyc_GHAV_341_MONOMER. KEGG R02328.

Genes: Svir_06100, MetaCyc_GHAV_610_MONOMER, Svir_30640, MetaCyc_GHAV_3051_MONOMER, Svir_06090, Svir_11280, MetaCyc_GHAV_609_MONOMER, Svir_03410, MetaCyc_GHAV_341_MONOMER